Strigol biosynthesis in an organism or community that the file does not name
Subsystem of Model Exported from COBRA Toolbox (emilpaulitz/PCM), a genome-scale metabolic model of an organism or community that the file does not name. It holds 14 reactions and 4 genes.

1. R08990, EC 1.14.13.-
   O2, oxygen + 2 5-Deoxystrigol + 18.1103 prot_Q7XA78 → 2 Strigol  (chloroplast)
   Genes: At1g03055
   Note: Modified to account for stoichiometry; Mechanism unknown

2. (reversible) (R08990_REV), EC 1.14.13.-
   2 Strigol + 17.2031 prot_Q7XA78 → O2, oxygen + 2 5-Deoxystrigol  (chloroplast)
   Genes: At1g03055
   Note: Modified to account for stoichiometry; Mechanism unknown

3. 9-cis-beta-carotene:O2 oxidoreductase (9',10'-cleaving) (R10557), EC 1.13.11.68
   O2, oxygen + 9-cis-beta-Carotene + 3.75721 prot_Q7XJM2 → beta-Ionone + 9-cis-10'-Apo-beta-carotenal  (chloroplast)
   Genes: At2g44990

4. 9-cis-beta-carotene:O2 oxidoreductase (9',10'-cleaving) (reversible) (R10557_REV), EC 1.13.11.68
   beta-Ionone + 9-cis-10'-Apo-beta-carotenal + 2.85794 prot_Q7XJM2 → O2, oxygen + 9-cis-beta-Carotene  (chloroplast)
   Genes: At2g44990

5. 9-cis-10'-apo-beta-carotenal:O2 oxidoreductase (14,15-cleaving, carlactone-forming) (R10558), EC 1.13.11.69
   2 O2, oxygen + 9-cis-10'-Apo-beta-carotenal + 1.38154 prot_Q8VY26 → Carlactone + (2E,4E,6E)-7-Hydroxy-4-methylhepta-2,4,6-trienal  (chloroplast)
   Genes: At4g32810

6. 9-cis-10'-apo-beta-carotenal:O2 oxidoreductase (14,15-cleaving, carlactone-forming) (reversible) (R10558_REV), EC 1.13.11.69
   Carlactone + (2E,4E,6E)-7-Hydroxy-4-methylhepta-2,4,6-trienal + 2.99764 prot_Q8VY26 → 2 O2, oxygen + 9-cis-10'-Apo-beta-carotenal  (chloroplast)
   Genes: At4g32810

7. R13560, EC 1.14.-.-
   3 O2, oxygen + 2 Carlactone + 77.3159 prot_B9DFU2 → 2 H2O, water + 2 (11R)-Carlactonoic acid  (chloroplast)
   Genes: At2g26170
   Note: Modified to account for stoichiometry; Mechanism unknown

8. (reversible) (R13560_REV), EC 1.14.-.-
   2 H2O, water + 2 (11R)-Carlactonoic acid + 74.5908 prot_B9DFU2 → 3 O2, oxygen + 2 Carlactone  (chloroplast)
   Genes: At2g26170
   Note: Modified to account for stoichiometry; Mechanism unknown

9. R13563, EC 5.2.1.14
   O2, oxygen + 2 (11R)-Carlactonoic acid + 27.0913 prot_Q7XA78 → 2 H2O, water + 2 5-Deoxystrigol  (chloroplast)
   Genes: At1g03055
   Note: Modified to account for stoichiometry; Mechanism unknown

10. (reversible) (R13563_REV), EC 5.2.1.14
   2 H2O, water + 2 5-Deoxystrigol + 18.1103 prot_Q7XA78 → O2, oxygen + 2 (11R)-Carlactonoic acid  (chloroplast)
   Genes: At1g03055
   Note: Modified to account for stoichiometry; Mechanism unknown

11. beta-carotene 9-cis-all-trans isomerase (reversible) (R10282_REV), EC 5.2.1.14
   9-cis-beta-Carotene + 136.574 prot_Q7XA78 → beta-Carotene  (chloroplast)
   Genes: At1g03055

12. beta-carotene 9-cis-all-trans isomerase (R10282), EC 5.2.1.14
   beta-Carotene + 136.574 prot_Q7XA78 → 9-cis-beta-Carotene  (chloroplast)
   Genes: At1g03055

13. Strigol transporter (Tr_strigol)
   Strigol [chloroplast] → Strigol [cytosol]

Boundary reactions, chloroplast, leaves the system: (2E,4E,6E)-7-Hydroxy-4-methylhepta-2,4,6-trienal.

Genes: At1g03055, At2g44990, At4g32810, At2g26170